One subsystem of blankName (saracardoso/Metabolic_Models), a genome-scale metabolic model of Homo sapiens: 37 reactions and 46 genes.

1. MAR04239, EC 1.2.4.2
   2-oxoadipate + CoA + NAD+ => CO2 + glutaryl-CoA + NADH  (mitochondria)
   Genes: DLD and OGDH and DLST
   Evidence: PMID 10676873

2. Acyl Coenzyme A Dehydrogenase for Glutaryl Coenzyme A, Forming Trans-Delta-2-Glutaryl Coenzyme A
   FAD + glutaryl-CoA => FADH2 + Trans-Delta-2-Glutaryl Coenzyme A  (mitochondria)
   Evidence: PMID 16573641, 18348873, 16111821

3. Acyl Coenzyme A Dehydrogenase for Glutaryl Coenzyme A, Forming 3-Hydroxy-Glutaryl Coenzyme A
   H2O + Trans-Delta-2-Glutaryl Coenzyme A => 3-Hydroxy-Glutaryl Coenzyme A  (mitochondria)
   Evidence: PMID 16573641, 18348873, 16111821

4. Formation of 3-Hydroxy-Glutarate
   H2O + 3-Hydroxy-Glutaryl Coenzyme A => CoA + H+ + 3-Hydroxy-Glutarate  (mitochondria)
   Evidence: PMID 16573641, 18348873, 16111821

5. Formation of Glutaconyl Coenzyme A
   FAD + glutaryl-CoA => FADH2 + Glutaconyl Coenzyme A  (mitochondria)
   Evidence: PMID 16573641, 18348873, 16111821, 15922108 Closed in the default model.

6. Formation of Glutaconic Acid
   H2O + Glutaconyl Coenzyme A => CoA + H+ + Glutaconate  (mitochondria)
   Evidence: PMID 16573641, 18348873, 16111821, 15922108 Closed in the default model.

7. MAR04596, EC 2.6.1.39
   2-oxoadipate + glutamate => AKG + L-2-aminoadipate  (cytosol)
   Genes: AADAT
   Evidence: PMID 8087205 Closed in the default model.

8. MAR06979, EC 1.14.11.8
   AKG + N6,N6,N6-trimethyl-L-lysine + O2 => 3-hydroxy-N6,N6,N6-trimethyl-L-lysine + CO2 + succinate  (cytosol)
   Genes: TMLHE

9. MAR06980, EC 2.1.2.1
   3-hydroxy-N6,N6,N6-trimethyl-L-lysine + H+ => 4-trimethylammoniobutanal + glycine  (cytosol)
   Genes: SHMT2

10. MAR06981, EC 1.2.1.47
   4-trimethylammoniobutanal + H2O + NAD+ => gamma-butyrobetaine + 2 H+ + NADH  (cytosol)
   Genes: ALDH9A1

11. MAR06982, EC 1.4.11.1
   AKG + gamma-butyrobetaine + O2 => CO2 + L-carnitine + succinate  (cytosol)
   Genes: BBOX1 Closed in the default model.

12. MAR04599, EC 1.2.4.2
   2-oxoadipate + H+ + lipoamide => CO2 + S-glutaryldihydrolipoamide  (mitochondria)
   Genes: OGDH or DHTKD1 or OGDHL
   Evidence: PMID 10676873 Closed in the default model.

13. MAR06415, EC 2.3.1.61
   CoA + S-glutaryldihydrolipoamide => dihydrolipoamide + glutaryl-CoA  (mitochondria)
   Genes: DLST
   Evidence: PMID 9620315 Closed in the default model.

14. MAR04740, EC 1.14.17.1
   1-piperideine-6-carboxylate + H+ + H2O => 2-aminoadipate 6-semialdehyde  (cytosol)
   Evidence: PMID 3443096, 3443096, 7759508, 7759508, 9763470, 3443096, 7759508, 3443096, 9763470, 7759508, 3443096, 9763470, 7759508, 9763470, 3443096, 9763470, 7759508, 3443096, 3443096, 9763470, 7759508, 9763470, 7759508, 3443096, 9763470, 7759508, 3443096, 9763470, 7759508, 9763470 Closed in the default model.

15. MAR04737, EC 1.2.1.31
   2-aminoadipate 6-semialdehyde + H2O + NAD+ => 2 H+ + L-2-aminoadipate + NADH  (cytosol)
   Genes: ALDH7A1
   Evidence: PMID 2160277

16. MAR08017
   H2O + lysine + O2 => 6-amino-2-oxohexanoate + H+ + H2O2 + NH3  (peroxisome)

17. MAR08018
   6-amino-2-oxohexanoate => delta1-piperideine-2-carboxylate + H2O  (peroxisome)

18. MAR08019
   delta1-piperideine-2-carboxylate + H+ + NADH => L-pipecolate + NAD+  (peroxisome)

19. MAR08021, EC 1.5.3.1, 1.5.3.7
   L-pipecolate + O2 => 1-piperideine-6-carboxylate + H+ + H2O2  (peroxisome)
   Genes: PIPOX Closed in the default model.

20. MAR08025, EC 2.1.1.43
   [protein]-L-lysine + SAM => H+ + histone-N6-methyl-L-lysine + SAH  (nucleus)
   Genes: (KMT2C and KMT2B) or (KMT2C and KMT2D) or KMT2E or SETD1A or SUV39H1 or DOT1L or EZH2 or EZH1 or NSD2 or KMT5B or ASH1L or KMT2A or KMT5C or SETDB2 or SETD1B or SETDB1 or SETD7 or NSD3 or SUV39H2 or NSD1 or SETMAR or EHMT1 or SETD2 or KMT5A or EHMT2

21. MAR08026, EC 2.1.1.43
   histone-N6-methyl-L-lysine + SAM => [protein]-N6,N6-dimethyl-L-lysine + H+ + SAH  (nucleus)
   Genes: (KMT2C and KMT2B) or (KMT2C and KMT2D) or KMT2E or SETD1A or SUV39H1 or DOT1L or EZH2 or EZH1 or NSD2 or KMT5B or ASH1L or KMT2A or KMT5C or SETDB2 or SETD1B or SETDB1 or SETD7 or NSD3 or SUV39H2 or NSD1 or SETMAR or EHMT1 or SETD2 or KMT5A or EHMT2

22. MAR08027, EC 2.1.1.43
   [protein]-N6,N6-dimethyl-L-lysine + SAM => [protein]-N6,N6,N6-trimethyl-L-lysine + H+ + SAH  (nucleus)
   Genes: (KMT2C and KMT2B) or (KMT2C and KMT2D) or KMT2E or SETD1A or SUV39H1 or DOT1L or EZH2 or EZH1 or NSD2 or KMT5B or ASH1L or KMT2A or KMT5C or SETDB2 or SETD1B or SETDB1 or SETD7 or NSD3 or SUV39H2 or NSD1 or SETMAR or EHMT1 or SETD2 or KMT5A or EHMT2

23. MAR08029, EC 3.4.21.89, 3.4.-.-
   [protein]-N6,N6,N6-trimethyl-L-lysine + H2O => H+ + N6,N6,N6-trimethyl-L-lysine + [protein]  (endoplasmic reticulum)
   Genes: SPCS1 and SPCS2 and SPCS3 and SEC11A and SEC11C

24. Hydroxylation of 2-Oxoadipate, EC 1.1.1.172
   2-oxoadipate + H+ + NADH => NAD+ + 2-Hydroxyadipic Acid  (cytosol)
   Evidence: PMID 21962087 Closed in the default model.

25. Hydrolysis of Acetyl-Lysine, EC 3.5.1.17
   H2O + Acetyl-L-Lysine => acetate + lysine  (cytosol)
   Evidence: PMID 21962087 Closed in the default model.

26. MAR06974
   [protein] + lysine => [protein]-L-lysine + H2O  (cytosol)

27. MAR06975, EC 2.1.1.43
   [protein]-L-lysine + SAM => [protein]-N6-methyl-L-lysine + H+ + SAH  (cytosol)
   Genes: (KMT2C and KMT2B) or (KMT2C and KMT2D) or KMT2E or SETD1A or SUV39H1 or DOT1L or NSD2 or KMT5B or ASH1L or KMT2A or KMT5C or SETDB2 or SETD1B or SETDB1 or SETD7 or NSD3 or SUV39H2 or NSD1 or SETMAR or EHMT1 or SETD2 or KMT5A or SMYD3 or EHMT2

28. MAR06976, EC 2.1.1.43
   [protein]-N6-methyl-L-lysine + SAM => [protein]-N6,N6-dimethyl-L-lysine + H+ + SAH  (cytosol)
   Genes: (KMT2C and KMT2B) or (KMT2C and KMT2D) or KMT2E or SETD1A or SUV39H1 or DOT1L or NSD2 or KMT5B or ASH1L or KMT2A or KMT5C or SETDB2 or SETD1B or SETDB1 or SETD7 or NSD3 or SUV39H2 or NSD1 or SETMAR or EHMT1 or SETD2 or KMT5A or SMYD3 or EHMT2

29. MAR06977, EC 2.1.1.43
   [protein]-N6,N6-dimethyl-L-lysine + SAM => [protein]-N6,N6,N6-trimethyl-L-lysine + H+ + SAH  (cytosol)
   Genes: (KMT2C and KMT2B) or (KMT2C and KMT2D) or KMT2E or SETD1A or SUV39H1 or DOT1L or NSD2 or KMT5B or ASH1L or KMT2A or KMT5C or SETDB2 or SETD1B or SETDB1 or SETD7 or NSD3 or SUV39H2 or NSD1 or SETMAR or EHMT1 or SETD2 or KMT5A or SMYD3 or EHMT2

30. MAR06978, EC 3.4.21.89, 3.4.-.-
   [protein]-N6,N6,N6-trimethyl-L-lysine + H2O => [protein] + H+ + N6,N6,N6-trimethyl-L-lysine  (cytosol)
   Genes: SPCS1 and SPCS2 and SPCS3 and SEC11A and SEC11C

31. Formation of Homocitrulline, EC 2.1.3.8
   carbamoyl-phosphate + lysine <=> H+ + Pi + Homocitrulline  (cytosol)
   Evidence: PMID 21962087

32. Acetylation of Lysine
   acetyl-CoA + lysine => CoA + H+ + Acetyl-L-Lysine  (mitochondria)
   Evidence: PMID 21962087 Closed in the default model.

33. MAR04288, EC 1.5.1.8
   AKG + H+ + lysine + NADPH => H2O + NADP+ + saccharopine  (mitochondria)
   Genes: AASS Closed in the default model.

34. MAR04667, EC 1.5.1.9
   H2O + NAD+ + saccharopine => 2-aminoadipate 6-semialdehyde + glutamate + H+ + NADH  (mitochondria)
   Genes: AASS or SCCPDH
   Evidence: PMID 235294, 4774398 Closed in the default model.

35. MAR04739, EC 1.2.1.31
   2-aminoadipate 6-semialdehyde + H2O + NAD+ => 2 H+ + L-2-aminoadipate + NADH  (mitochondria)
   Genes: ALDH7A1 Closed in the default model.

36. MAR04597, EC 2.6.1.39
   2-oxoadipate + glutamate <=> AKG + L-2-aminoadipate  (mitochondria)
   Genes: AADAT
   Evidence: PMID 8087205

37. MAR04668, EC 1.5.1.10
   H2O + NADP+ + saccharopine => 2-aminoadipate 6-semialdehyde + glutamate + H+ + NADPH  (mitochondria)
   Genes: AASS
   Evidence: PMID 2117549 Closed in the default model.

Subsystem: Lysine metabolism